filtered-Reactions.tbl (DriesClose/Validation-PaRMMoSaHN): L-phenylalanine degradation IV (mammalian, via side chain)
Organism: an organism or community that the file does not name
3 reactions and 3 genes.

reaction | equation | compartment | EC | gene rule | PMID
L-Tryptophan:2-oxoglutarate aminotransferase | 2-Oxoglutarate + L-Tryptophan <=> L-Glutamate + Indolepyruvate | cytosol | 2.6.1.1, 2.6.1.57, 2.6.1.27 | MAHDIM_00625 or MAHDIM_01400 or MAHDIM_10410 | -
L-Phenylalanine:2-oxoglutarate aminotransferase | 2-Oxoglutarate + L-Phenylalanine <=> L-Glutamate + Phenylpyruvate | cytosol | 2.6.1.1, 2.6.1.57, 2.6.1.27 | MAHDIM_00625 or MAHDIM_01400 or MAHDIM_10410 | -
5-Hydroxy-L-tryptophan:2-oxoglutarate aminotransferase | 2-Oxoglutarate + 5-Hydroxy-L-tryptophan <=> L-Glutamate + 5-Hydroxyindolepyruvate | cytosol | 2.6.1.1, 2.6.1.57, 2.6.1.27 | MAHDIM_00625 or MAHDIM_01400 or MAHDIM_10410 | -

Genes: MAHDIM_00625, MAHDIM_01400, MAHDIM_10410